One subsystem of KBase model GCF_000185905.1, a genome-scale metabolic model of Mesorhizobium ciceri biovar biserrulae WSM1271: 3 reactions and 4 genes.
The model file names no subsystems; reactions are grouped by the subsystem or pathway that their identifiers have in BiGG, VMH, KEGG or MetaCyc, so a group may be only a fragment of its pathway.

1. 6-Amino-2-oxohexanoate cyclation
   2-Oxo-6-aminocaproate → H2O + H+ + delta1-Piperideine-2-carboxylate  (cytosol)

2. L-Lysine 2,3-aminomutase, EC 5.4.3.2
   L-Lysine ⇌ L-beta-Lysine  (cytosol)
   Genes: Mesci_2845

3. Butanoyl-CoA:(acceptor) 2,3-oxidoreductase, EC 1.3.1.44, 1.3.8.1
   NADH + H+ + Crotonyl-CoA → NAD + Butyryl-CoA  (cytosol)
   Genes: Mesci_6214 and Mesci_6003 and Mesci_0425

Genes: Mesci_2845, Mesci_6214, Mesci_6003, Mesci_0425

Subsystem: Lysine degradation